iMK1208_HW_corrected (Streptomyces_coelicolor-GEM): Murein Recycling
Organism: Streptomyces coelicolor A3(2)
11 reactions and 6 genes.

1. tetrapeptide L,D-carboxypeptidase (4PCP)
   H2O + L-alanine-D-glutamate-meso-2,6-diaminoheptanedioate-D-alanine → D-Alanine + L-alanine-D-glutamate-meso-2,6-diaminoheptanedioate  (cytoplasm)
   Genes: SCO6489

2. L-alanyl-gamma-D-glutamyl-meso-diaminopimelate hydrolase (LADGMDH)
   H2O + L-alanine-D-glutamate-meso-2,6-diaminoheptanedioate → meso-2,6-Diaminoheptanedioate + L-alanine-D-glutamate  (cytoplasm)
   Genes: SCO1948

3. N-acetylglucosamine kinase (ACGAMK), EC 2.7.1.59
   ATP + N-Acetyl-D-glucosamine → H+ + N-Acetyl-D-glucosamine 6-phosphate + ADP  (cytoplasm)
   Genes: SCO4285

4. N-Acetyl-D-glucosamine(anhydrous)N-Acetylmuramyl-tetrapeptide L,D-carboxypeptidase (AGM4PCP)
   H2O + N-Acetyl-D-glucosamine(anhydrous)N-Acetylmuramyl-tetrapeptide → D-Alanine + N-Acetyl-D-glucosamine(anhydrous)N-Acetylmuramyl-tripeptide  (cytoplasm)
   Genes: SCO6489

5. anhydrous-N-Acetylmuramyl-tetrapeptide L,D-carboxypeptidase (AM4PCP)
   H2O + 1,6-anhydrous-N-Acetylmuramyl-tetrapeptide → D-Alanine + 1,6-anhydrous-N-Acetylmuramyl-tripeptide  (cytoplasm)
   Genes: SCO6489

6. 1,6-anhydrous-N-Acetylmuramate kinase (ANHMK)
   H2O + ATP + 1,6-anhydrous-N-Acetylmuramate → H+ + N-acetylmuramate 6-phosphate + ADP  (cytoplasm)
   Genes: SCO7595

7. murein D,D-endopeptidase (murein4px4p) (MDDEP1)
   H2O + two disacharide linked murein units, tetrapeptide corsslinked tetrapeptide (A2pm->D-ala) (middle of chain) → two linked disacharide tetrapeptide murein units (uncrosslinked, middle of chain)  (cytoplasm)
   Genes: SCO6131 or SCO4439

8. murein D,D-endopeptidase (murein3px4p) (MDDEP2)
   H2O + two disacharide linked murein units, tripeptide crosslinked tetrapeptide (A2pm->D-ala) (middle of chain) → two linked disacharide tetrapeptide and tripeptide murein units (uncrosslinked, middle of chain)  (cytoplasm)
   Genes: SCO6131 or SCO4439

9. murein D,D-endopeptidase (murein5px4p) (MDDEP3)
   H2O + two disacharide linked murein units, pentapeptide crosslinked tetrapeptide (A2pm->D-ala) (middle of chain) → two linked disacharide pentapeptide and tetrapeptide murein units (uncrosslinked, middle of chain)  (cytoplasm)
   Genes: SCO6131 or SCO4439

10. murein D,D-endopeptidase (murein4px4px4p) (MDDEP4)
   H2O + three disacharide linked murein units (tetrapeptide crosslinked tetrapeptide (A2pm->D-ala) & tetrapeptide corsslinked tetrapeptide (A2pm->D-ala)) (middle of chain) → three disacharide linked murein units (tetrapeptide crosslinked tetrapeptide (A2pm->D-ala), one uncrosslinked tetrapaptide) (middle of chain)  (cytoplasm)
   Genes: SCO6131 or SCO4439

11. UDP-N-acetylmuramoyl-L-alanyl-D-gamma-glutamyl-meso-2,6-diaminopimelate-D-alanine L,D-carboxypeptidase (UM4PCP)
   H2O + UDP-N-acetylmuramoyl-L-alanyl-D-gamma-glutamyl-meso-2,6-diaminopimelate-D-alanine → D-Alanine + UDP-N-acetylmuramoyl-L-alanyl-D-gamma-glutamyl-meso-2,6-diaminopimelate  (cytoplasm)
   Genes: SCO6489